One subsystem of KBase model GCF_000012605.1, a genome-scale metabolic model of Hydrogenovibrio crunogenus XCL-2: 6 reactions and 4 genes.
The model file names no subsystems; reactions are grouped by the subsystem or pathway that their identifiers have in BiGG, VMH, KEGG or MetaCyc, so a group may be only a fragment of its pathway.

- H2O + Inositol 3-phosphate => Phosphate + L-Inositol in the cytosol. 1D-myo-Inositol 3-phosphate phosphohydrolase (EC 3.1.3.25), encoded by TCR_RS05190 and TCR_RS03160.
- ATP + D-Glucose <=> ADP + H+ + D-glucose-6-phosphate in the cytosol. ATP:D-glucose 6-phosphotransferase (EC 2.7.1.1, 2.7.1.2), encoded by TCR_RS02595.
- Glucose-1-phosphate + TTP => PPi + dTDPglucose in the cytosol. dTTP:alpha-D-glucose-1-phosphate thymidylyltransferase (EC 2.7.7.24), no gene assigned.
- dTDPglucose => H2O + dTDP-4-oxo-6-deoxy-D-glucose in the cytosol. dTDPglucose 4,6-hydro-lyase (EC 4.2.1.46), no gene assigned.
- dTDP-4-oxo-6-deoxy-D-glucose <=> dTDP-4-oxo-L-rhamnose in the cytosol. dTDP-4-dehydro-6-deoxy-D-glucose 3,5-epimerase (EC 5.1.3.13), encoded by TCR_RS08800.
- NADPH + H+ + dTDP-4-oxo-L-rhamnose => NADP + dTDP-rhamnose in the cytosol. dTDP-6-deoxy-L-mannose:NADP+ 4-oxidoreductase (EC 1.1.1.133), no gene assigned.

Genes: TCR_RS08800, TCR_RS05190, TCR_RS03160, TCR_RS02595

Subsystem: Streptomycin biosynthesis